cis-genanyl-CoA degradation in an organism or community that the file does not name
Subsystem of L_lactis_310 (DriesClose/Validation-PaRMMoSaHN), a genome-scale metabolic model of an organism or community that the file does not name. It holds 4 reactions and 1 gene.

1. Acetate:CoA ligase (AMP-forming), EC 6.2.1.1
   ATP + CoA + Acetate -> PPi + H+ + AMP + Acetyl-CoA  (cytosol)

2. ATP:acetate adenylyltransferase, EC 6.2.1.1
   ATP + Acetate -> PPi + Acetyl adenylate  (cytosol)

3. acetyl adenylate:CoA acetyltransferase, EC 6.2.1.1
   CoA + Acetyl adenylate -> H+ + AMP + Acetyl-CoA  (cytosol)

4. geranoyl-CoA:carbon-dioxide ligase (ADP-forming), EC 6.4.1.5
   ATP + H2CO3 + Geranoyl-CoA <-> Phosphate + H+ + ADP + Isohexenyl-glutaconyl-CoA  (cytosol)
   Genes: MAHDIM_04640